# Metabolic pathways - Nocardioides jishulii (part 2 of 6)
KEGG pathway noi01100
Organism: Nocardioides jishulii (Prokaryotes > Bacteria > Actinomycetota > Nocardioides)
Derived from the reference map by orthology, which does not show that the pathway is active here.
Only part of this genome's gene assignments is listed here.

[Coenzyme A biosynthesis, pantothenate => CoA (module M00120, complete in this genome)]
(4) Pantetheine 4'-phosphate <=> Dephospho-CoA. ATP + Pantetheine 4'-phosphate <=> Diphosphate + Dephospho-CoA (R03035, EC 2.7.7.3). Catalysed by pantetheine-phosphate adenylyltransferase: coaD (FCL41_05450).
(5) Dephospho-CoA <=> CoA. ATP + Dephospho-CoA <=> ADP + CoA (R00130, EC 2.7.1.24). Catalysed by dephospho-CoA kinase: FCL41_06585.

[Methionine degradation (module M00035, complete in this genome)]
(1) L-Methionine <=> S-Adenosyl-L-methionine. Orthophosphate + Diphosphate + S-Adenosyl-L-methionine <=> ATP + L-Methionine + H2O (R00177, EC 2.5.1.6). Catalysed by S-adenosylmethionine synthetase: FCL41_07005.
(2) S-Adenosyl-L-methionine <=> S-Adenosyl-L-homocysteine. S-Adenosyl-L-methionine + DNA cytosine <=> S-Adenosyl-L-homocysteine + 5-Methylcytosine in DNA (R04858, EC 2.1.1.37). Catalysed by DNA (cytosine-5)-methyltransferase 1: FCL41_13835.
(3) S-Adenosyl-L-homocysteine <=> L-Homocysteine. S-Adenosyl-L-homocysteine + H2O <=> Adenosine + L-Homocysteine (R00192, EC 3.13.2.1). Catalysed by adenosylhomocysteinase: FCL41_12240.
(4) L-Serine + L-Homocysteine <=> L-Cystathionine. L-Serine + L-Homocysteine <=> L-Cystathionine + H2O (R01290, EC 4.2.1.22). Catalysed by cystathionine beta-synthase: FCL41_03260.

[Adenine ribonucleotide biosynthesis, IMP => ADP,ATP (module M00049, complete in this genome)]
(1) IMP <=> N6-(1,2-Dicarboxyethyl)-AMP. GTP + IMP + L-Aspartate <=> GDP + Orthophosphate + N6-(1,2-Dicarboxyethyl)-AMP (R01135, EC 6.3.4.4). Catalysed by adenylosuccinate synthase: FCL41_01555.
(2) N6-(1,2-Dicarboxyethyl)-AMP <=> AMP. N6-(1,2-Dicarboxyethyl)-AMP <=> Fumarate + AMP (R01083, EC 4.3.2.2). Catalysed by adenylosuccinate lyase: FCL41_01575.
(3) AMP <=> ADP. ATP + AMP <=> 2 ADP (R00127, EC 2.7.4.3). Catalysed by adenylate kinase: FCL41_13365.
(4) ADP <=> ATP. ATP + NDP <=> ADP + Nucleoside triphosphate (R00331, EC 2.7.4.6). Catalysed by nucleoside-diphosphate kinase: FCL41_04815.

[Glycine cleavage system (module M00621, complete in this genome)]
(1) Glycine + Lipoylprotein <=> [Protein]-S8-aminomethyldihydrolipoyllysine + CO2 (R03425, EC 1.4.4.2). Catalysed by glycine cleavage system P protein (glycine dehydrogenase): gcvP (FCL41_08680).
(2) [Protein]-S8-aminomethyldihydrolipoyllysine + Tetrahydrofolate <=> Dihydrolipoylprotein + 5,10-Methylenetetrahydrofolate + Ammonia (R04125, EC 2.1.2.10). Catalysed by glycine cleavage system T protein (aminomethyltransferase): gcvT (FCL41_09830).
(3) Dihydrolipoylprotein <=> Lipoylprotein. Dihydrolipoylprotein + NAD+ <=> Lipoylprotein + NADH + H+ (R03815, EC 1.8.1.4). Catalysed by dihydrolipoyl dehydrogenase: lpdA.
(4) From the substrate of step 2: Glycine + Tetrahydrofolate <=> Ammonia + 5,10-Methylenetetrahydrofolate. Glycine + Tetrahydrofolate + NAD+ <=> 5,10-Methylenetetrahydrofolate + Ammonia + CO2 + NADH + H+ (R01221, EC 1.4.1.27). Catalysed by glycine cleavage system P protein (glycine dehydrogenase): gcvP; dihydrolipoyl dehydrogenase: lpdA; glycine cleavage system T protein (aminomethyltransferase): gcvT; glycine cleavage system H protein: gcvH (FCL41_08705).

[Leucine biosynthesis, 2-oxoisovalerate => 2-oxoisocaproate (module M00432, complete in this genome)]
(1) 3-Methyl-2-oxobutanoic acid + Acetyl-CoA <=> alpha-Isopropylmalate. alpha-Isopropylmalate + CoA <=> Acetyl-CoA + 3-Methyl-2-oxobutanoic acid + H2O (R01213, EC 2.3.3.13). Catalysed by 2-isopropylmalate synthase: leuA (FCL41_10900).
(2) alpha-Isopropylmalate => (2R,3S)-3-Isopropylmalate. alpha-Isopropylmalate <=> 2-Isopropylmaleate + H2O (R03968, EC 4.2.1.33). Catalysed by 3-isopropylmalate/(R)-2-methylmalate dehydratase large subunit: leuC (FCL41_05380); 3-isopropylmalate/(R)-2-methylmalate dehydratase small subunit: leuD (FCL41_05385). Then: (2R,3S)-3-Isopropylmalate <=> 2-Isopropylmaleate + H2O (R04001, EC 4.2.1.33). Catalysed by 3-isopropylmalate/(R)-2-methylmalate dehydratase large subunit: leuC; 3-isopropylmalate/(R)-2-methylmalate dehydratase small subunit: leuD.
(3) (2R,3S)-3-Isopropylmalate <=> 4-Methyl-2-oxopentanoate. (2R,3S)-3-Isopropylmalate + NAD+ <=> (2S)-2-Isopropyl-3-oxosuccinate + NADH + H+ (R04426, EC 1.1.1.85). Catalysed by 3-isopropylmalate dehydrogenase: FCL41_05270. Then: 4-Methyl-2-oxopentanoate + CO2 <=> (2S)-2-Isopropyl-3-oxosuccinate (R01652). Non-enzymatic.

[Fatty acid biosynthesis, initiation (module M00082, complete in this genome)]
(1) Acetyl-CoA <=> Malonyl-CoA. ATP + Acetyl-CoA + HCO3- <=> ADP + Orthophosphate + Malonyl-CoA (R00742, EC 6.4.1.2). Catalysed by acetyl-CoA/propionyl-CoA/long-chain acyl-CoA carboxylase, biotin carboxylase, biotin carboxyl carrier protein: FCL41_12535; acetyl-CoA/propionyl-CoA carboxylase carboxyl transferase subunit: FCL41_10760.
(2) Malonyl-CoA <=> Malonyl-[acyl-carrier protein]. Malonyl-CoA + Acyl-carrier protein <=> CoA + Malonyl-[acyl-carrier protein] (R01626, EC 2.3.1.39). Catalysed by [acyl-carrier-protein] S-malonyltransferase: FCL41_10740.
(3) From the substrate of step 1: Acetyl-CoA <=> Acetyl-[acyl-carrier protein]. Reaction R01624.
(4) Acetyl-[acyl-carrier protein] + Malonyl-[acyl-carrier protein] <=> Acetoacetyl-[acp]. Acetyl-[acyl-carrier protein] + Malonyl-[acyl-carrier protein] <=> Acetoacetyl-[acp] + CO2 + Acyl-carrier protein (R04355, EC 2.3.1.179). Catalysed by 3-oxoacyl-[acyl-carrier-protein] synthase II: FCL41_10755.
- Alternative to steps 3-4: Acetyl-CoA + Malonyl-[acyl-carrier protein] <=> Acetoacetyl-[acp]. Acetyl-CoA + Malonyl-[acyl-carrier protein] <=> Acetoacetyl-[acp] + CoA + CO2 (R10707, EC 2.3.1.180). Catalysed by 3-oxoacyl-[acyl-carrier-protein] synthase III: FCL41_10745.

[dTDP-L-Rha biosynthesis, Glc-1P => dTDP-L-Rha (module M00793, complete in this genome)]
(1) D-Glucose 1-phosphate <=> dTDP-glucose. dTTP + D-Glucose 1-phosphate <=> Diphosphate + dTDP-glucose (R02328, EC 2.7.7.24). Catalysed by glucose-1-phosphate thymidylyltransferase: rfbA (FCL41_02245).
(2) dTDP-glucose <=> dTDP-4-oxo-6-deoxy-D-glucose. dTDP-glucose <=> dTDP-4-oxo-6-deoxy-D-glucose + H2O (R06513, EC 4.2.1.46). Catalysed by dTDP-glucose 4,6-dehydratase: rfbB (FCL41_02230).
(3) dTDP-4-oxo-6-deoxy-D-glucose <=> dTDP-4-dehydro-beta-L-rhamnose (R06514, EC 5.1.3.13). Catalysed by dTDP-4-dehydrorhamnose 3,5-epimerase/reductase: FCL41_02225.
(4) dTDP-4-dehydro-beta-L-rhamnose <=> dTDP-L-rhamnose. dTDP-L-rhamnose + NADP+ <=> dTDP-4-dehydro-beta-L-rhamnose + NADPH + H+ (R02777, EC 1.1.1.133). Catalysed by dTDP-4-dehydrorhamnose 3,5-epimerase/reductase: FCL41_02225.

[Lipoic acid biosynthesis, plants and bacteria, octanoyl-ACP => dihydrolipoyl-E2/H (module M00881, complete in this genome)]
(1) Octanoyl-[acp] <=> [Lipoyl-carrier protein E2]-N6-octanoyl-L-lysine. Octanoyl-[acp] + Lipoyl-carrier protein E2 <=> [Lipoyl-carrier protein E2]-N6-octanoyl-L-lysine + Acyl-carrier protein (R12427, EC 2.3.1.181). Catalysed by lipoyl(octanoyl) transferase: lipB (FCL41_09865).
(2) [Lipoyl-carrier protein E2]-N6-octanoyl-L-lysine <=> Enzyme N6-(dihydrolipoyl)lysine. [Lipoyl-carrier protein E2]-N6-octanoyl-L-lysine + [Fe-S] cluster scaffold protein carrying a [4Fe-4S]2+ cluster + 2 S-Adenosyl-L-methionine + 2 Reduced [2Fe-2S] ferredoxin + 8 H+ <=> Enzyme N6-(dihydrolipoyl)lysine + [Fe-S] cluster scaffold protein + 2 Hydrogen sulfide + 4 Fe2+ + 2 L-Methionine + 2 5'-Deoxyadenosine + 2 Oxidized [2Fe-2S] ferredoxin (R12423, EC 2.8.1.8). Catalysed by lipoyl synthase: lipA (FCL41_09870).
(3) From the substrate of step 1: Octanoyl-[acp] <=> [Glycine cleavage system H]-N6-octanoyl-L-lysine. Octanoyl-[acp] + Glycine cleavage system H <=> [Glycine cleavage system H]-N6-octanoyl-L-lysine + Acyl-carrier protein (R12428, EC 2.3.1.181). Catalysed by lipoyl(octanoyl) transferase: lipB.
(4) [Glycine cleavage system H]-N6-octanoyl-L-lysine <=> Dihydrolipoylprotein. [Glycine cleavage system H]-N6-octanoyl-L-lysine + [Fe-S] cluster scaffold protein carrying a [4Fe-4S]2+ cluster + 2 S-Adenosyl-L-methionine + 2 Reduced [2Fe-2S] ferredoxin + 8 H+ <=> Dihydrolipoylprotein + [Fe-S] cluster scaffold protein + 2 Hydrogen sulfide + 4 Fe2+ + 2 L-Methionine + 2 5'-Deoxyadenosine + 2 Oxidized [2Fe-2S] ferredoxin (R12424, EC 2.8.1.8). Catalysed by lipoyl synthase: lipA.

[UDP-L-FucNAc biosynthesis, UDP-GlcNAc => UDP-L-FucNAc (module M00923, complete in this genome)]
(1) UDP-N-acetyl-alpha-D-glucosamine <=> UDP-2-acetamido-2,6-dideoxy-beta-L-arabino-hexos-4-ulose. UDP-N-acetyl-alpha-D-glucosamine <=> UDP-2-acetamido-2,6-dideoxy-beta-L-arabino-hexos-4-ulose + H2O (R09697, EC 4.2.1.115). Catalysed by UDP-N-acetylglucosamine 4,6-dehydratase: FCL41_02110.
(2) UDP-2-acetamido-2,6-dideoxy-beta-L-arabino-hexos-4-ulose <=> UDP-2-acetamido-2,6-dideoxy-beta-L-lyxo-4-hexulose (R12553, EC 1.1.1.367). Catalysed by UDP-2-acetamido-2,6-beta-L-arabino-hexul-4-ose reductase: FCL41_02135.
(3) UDP-2-acetamido-2,6-dideoxy-beta-L-lyxo-4-hexulose <=> UDP-2-acetamido-2,6-dideoxy-beta-L-talose. UDP-2-acetamido-2,6-dideoxy-beta-L-lyxo-4-hexulose + NADPH + H+ <=> UDP-2-acetamido-2,6-dideoxy-beta-L-talose + NADP+ (R12552, EC 1.1.1.367). Catalysed by UDP-2-acetamido-2,6-beta-L-arabino-hexul-4-ose reductase: FCL41_02135.
(4) UDP-2-acetamido-2,6-dideoxy-beta-L-talose <=> UDP-N-acetyl-beta-L-fucosamine (R10676, EC 5.1.3.28). Catalysed by UDP-N-acetyl-L-fucosamine synthase: FCL41_02140.

[Serine biosynthesis, glycerate-3P => serine (module M00020, complete in this genome)]
(1) 3-Phospho-D-glycerate <=> 3-Phosphonooxypyruvate. 3-Phospho-D-glycerate + NAD+ <=> 3-Phosphonooxypyruvate + NADH + H+ (R01513, EC 1.1.1.95). Catalysed by D-3-phosphoglycerate dehydrogenase / 2-oxoglutarate reductase: FCL41_05255.
(2) 3-Phosphonooxypyruvate <=> O-Phospho-L-serine. O-Phospho-L-serine + 2-Oxoglutarate <=> 3-Phosphonooxypyruvate + L-Glutamate (R04173, EC 2.6.1.52). Catalysed by phosphoserine aminotransferase: FCL41_14520.
(3) O-Phospho-L-serine <=> L-Serine. O-Phospho-L-serine + H2O <=> L-Serine + Orthophosphate (R00582, EC 3.1.3.3). Catalysed by phosphoserine phosphatase: serB (FCL41_08240).

[C10-C20 isoprenoid biosynthesis, bacteria (module M00364, complete in this genome)]
(1) Dimethylallyl diphosphate + Isopentenyl diphosphate <=> Geranyl diphosphate. Dimethylallyl diphosphate + Isopentenyl diphosphate <=> Diphosphate + Geranyl diphosphate (R01658, EC 2.5.1.1). Catalysed by geranylgeranyl diphosphate synthase, type I: FCL41_06175; geranylgeranyl diphosphate synthase, type II: FCL41_10380.
(2) Geranyl diphosphate + Isopentenyl diphosphate <=> trans,trans-Farnesyl diphosphate. Geranyl diphosphate + Isopentenyl diphosphate <=> Diphosphate + trans,trans-Farnesyl diphosphate (R02003, EC 2.5.1.10). Catalysed by geranylgeranyl diphosphate synthase, type I: FCL41_06175; geranylgeranyl diphosphate synthase, type II: FCL41_10380.
(3) trans,trans-Farnesyl diphosphate + Isopentenyl diphosphate <=> Geranylgeranyl diphosphate. trans,trans-Farnesyl diphosphate + Isopentenyl diphosphate <=> Diphosphate + Geranylgeranyl diphosphate (R02061, EC 2.5.1.29). Catalysed by geranylgeranyl diphosphate synthase, type I: FCL41_06175; geranylgeranyl diphosphate synthase, type II: FCL41_10380.

[Proline biosynthesis, glutamate => proline (module M00015, complete in this genome)]
(1) L-Glutamate <=> L-Glutamyl 5-phosphate. ATP + L-Glutamate <=> ADP + L-Glutamyl 5-phosphate (R00239, EC 2.7.2.11). Catalysed by glutamate 5-kinase: FCL41_04900.
(2) L-Glutamyl 5-phosphate <=> L-Glutamate 5-semialdehyde. L-Glutamate 5-semialdehyde + Orthophosphate + NADP+ <=> L-Glutamyl 5-phosphate + NADPH + H+ (R03313, EC 1.2.1.41). Catalysed by glutamate-5-semialdehyde dehydrogenase: FCL41_11185.
(3) L-Glutamate 5-semialdehyde <=> (S)-1-Pyrroline-5-carboxylate. L-Glutamate 5-semialdehyde <=> (S)-1-Pyrroline-5-carboxylate + H2O (R03314). Non-enzymatic.
(4) (S)-1-Pyrroline-5-carboxylate <=> L-Proline. L-Proline + NADP+ <=> (S)-1-Pyrroline-5-carboxylate + NADPH + H+ (R01251, EC 1.5.1.2). Catalysed by pyrroline-5-carboxylate reductase: proC (FCL41_15050).

[Propanoyl-CoA metabolism, propanoyl-CoA => succinyl-CoA (module M00741, complete in this genome)]
(1) Propanoyl-CoA <=> (S)-Methylmalonyl-CoA. ATP + Propanoyl-CoA + HCO3- <=> ADP + Orthophosphate + (S)-Methylmalonyl-CoA (R01859, EC 6.4.1.3). Catalysed by acetyl-CoA/propionyl-CoA/long-chain acyl-CoA carboxylase, biotin carboxylase, biotin carboxyl carrier protein: FCL41_12535; acetyl-CoA/propionyl-CoA carboxylase carboxyl transferase subunit: FCL41_10760; propionyl-CoA/long-chain acyl-CoA carboxylase carboxyl transferase subunit: FCL41_12505.
(2) (S)-Methylmalonyl-CoA <=> (R)-Methylmalonyl-CoA. (R)-Methylmalonyl-CoA <=> (S)-Methylmalonyl-CoA (R02765, EC 5.1.99.1). Catalysed by methylmalonyl-CoA/ethylmalonyl-CoA epimerase: mce (FCL41_11255).
(3) (R)-Methylmalonyl-CoA <=> Succinyl-CoA (R00833, EC 5.4.99.2). Catalysed by methylmalonyl-CoA mutase: scpA (FCL41_12845), FCL41_12850.

[Dissimilatory nitrate reduction, nitrate => ammonia (module M00530, complete in this genome)]
(1) Nitrate <=> Nitrite. Nitrite + Acceptor + H2O <=> Nitrate + Reduced acceptor (R00798, EC 1.7.99.-). Catalysed by assimilatory nitrate reductase electron transfer subunit: FCL41_15645; nitrate reductase / nitrite oxidoreductase, alpha subunit: FCL41_13635; nitrate reductase / nitrite oxidoreductase, beta subunit: narH (FCL41_13630); assimilatory nitrate reductase catalytic subunit: FCL41_15650; nitrate reductase gamma subunit: narI (FCL41_13620). Alternatively: Nitrate + Hydroquinone <=> Nitrite + Quinone + H2O (R09497, EC 1.7.5.1). Catalysed by nitrate reductase / nitrite oxidoreductase, alpha subunit: FCL41_13635; nitrate reductase / nitrite oxidoreductase, beta subunit: narH; nitrate reductase gamma subunit: narI.
(2) Nitrite <=> Ammonia. Ammonia + 3 NAD+ + 2 H2O <=> Nitrite + 3 NADH + 3 H+ (R00787, EC 1.7.1.15). Catalysed by nitrite reductase (NADH) large subunit: nirB (FCL41_15630); nitrite reductase (NADH) small subunit: nirD (FCL41_02820), nirD (FCL41_15625).

[Pyruvate oxidation, pyruvate => acetyl-CoA (module M00307, complete in this genome)]
(1) Pyruvate + Thiamin diphosphate => 2-(alpha-Hydroxyethyl)thiamine diphosphate. Pyruvate + Thiamin diphosphate <=> 2-(alpha-Hydroxyethyl)thiamine diphosphate + CO2 (R00014, EC 1.2.4.1, 2.2.1.6). Catalysed by pyruvate dehydrogenase E1 component: FCL41_10185, aceE (FCL41_10725); acetolactate synthase I/II/III large subunit: FCL41_05205; acetolactate synthase I/III small subunit: ilvN.
(2) 2-(alpha-Hydroxyethyl)thiamine diphosphate + Enzyme N6-(lipoyl)lysine <=> [Dihydrolipoyllysine-residue acetyltransferase] S-acetyldihydrolipoyllysine + Thiamin diphosphate (R03270, EC 1.2.4.1). Catalysed by pyruvate dehydrogenase E1 component: FCL41_10185, aceE.
(3) [Dihydrolipoyllysine-residue acetyltransferase] S-acetyldihydrolipoyllysine => Acetyl-CoA + Enzyme N6-(dihydrolipoyl)lysine. Acetyl-CoA + Enzyme N6-(dihydrolipoyl)lysine <=> CoA + [Dihydrolipoyllysine-residue acetyltransferase] S-acetyldihydrolipoyllysine (R02569, EC 2.3.1.12). Catalysed by pyruvate dehydrogenase E2 component (dihydrolipoyllysine-residue acetyltransferase): sucB (FCL41_09850).
- Alternative to steps 1-3: Pyruvate <=> Acetyl-CoA. Pyruvate + CoA + NAD+ <=> Acetyl-CoA + CO2 + NADH + H+ (R00209, EC 1.2.1.104). Catalysed by pyruvate dehydrogenase E1 component: FCL41_10185, aceE; dihydrolipoyl dehydrogenase: lpdA; pyruvate dehydrogenase E2 component (dihydrolipoyllysine-residue acetyltransferase): sucB. Alternatively: 2 Reduced ferredoxin + Acetyl-CoA + CO2 + 2 H+ <=> 2 Oxidized ferredoxin + Pyruvate + CoA (R01196, EC 1.2.7.11). Catalysed by 2-oxoglutarate/2-oxoacid ferredoxin oxidoreductase subunit alpha: FCL41_14780; 2-oxoglutarate/2-oxoacid ferredoxin oxidoreductase subunit beta: FCL41_14785.
(4) Enzyme N6-(dihydrolipoyl)lysine <=> Enzyme N6-(lipoyl)lysine. Reaction R07618 (lpdA), as in step 6 of module M00009.

[Arginine biosynthesis, ornithine => arginine (module M00844, complete in this genome)]
(1) Carbamoyl phosphate + L-Ornithine <=> L-Citrulline. Carbamoyl phosphate + L-Ornithine <=> Orthophosphate + L-Citrulline (R01398, EC 2.1.3.3). Catalysed by ornithine carbamoyltransferase: argF (FCL41_07205).
(2) L-Citrulline + L-Aspartate <=> N-(L-Arginino)succinate. ATP + L-Citrulline + L-Aspartate <=> AMP + Diphosphate + N-(L-Arginino)succinate (R01954, EC 6.3.4.5). Catalysed by argininosuccinate synthase: argG (FCL41_07215).
(3) N-(L-Arginino)succinate <=> L-Arginine + Fumarate. N-(L-Arginino)succinate <=> Fumarate + L-Arginine (R01086, EC 4.3.2.1). Catalysed by argininosuccinate lyase: argH (FCL41_07220).

[GDP-Man biosynthesis, Fru-6P => GDP-Man (module M01000, complete in this genome)]
(1) D-Fructose 6-phosphate <=> D-Mannose 6-phosphate. D-Mannose 6-phosphate <=> D-Fructose 6-phosphate (R00772, EC 5.3.1.8). Catalysed by mannose-6-phosphate isomerase: FCL41_02215.
(2) D-Mannose 6-phosphate <=> D-Mannose 1-phosphate (R01818, EC 5.4.2.8). Catalysed by phosphomannomutase: FCL41_12260, FCL41_12635.
(3) D-Mannose 1-phosphate <=> GDP-mannose. GTP + D-Mannose 1-phosphate <=> Diphosphate + GDP-mannose (R00885, EC 2.7.7.13). Catalysed by mannose-1-phosphate guanylyltransferase: FCL41_12305.

[Proline degradation, proline => glutamate (module M00970, complete in this genome)]
(1) L-Proline <=> (S)-1-Pyrroline-5-carboxylate. L-Proline + Quinone <=> (S)-1-Pyrroline-5-carboxylate + Hydroquinone (R01253, EC 1.5.5.2). Catalysed by RHH-type transcriptional regulator, proline utilization regulon repressor / proline dehydrogenase / delta 1-pyrroline-5-carboxylate dehydrogenase: FCL41_07630.
(2) (S)-1-Pyrroline-5-carboxylate <=> L-Glutamate 5-semialdehyde. L-Glutamate 5-semialdehyde <=> (S)-1-Pyrroline-5-carboxylate + H2O (R03314). Non-enzymatic.
(3) L-Glutamate 5-semialdehyde <=> L-Glutamate. L-Glutamate 5-semialdehyde + NADP+ + H2O <=> L-Glutamate + NADPH + H+ (R13148, EC 1.2.1.88). Catalysed by RHH-type transcriptional regulator, proline utilization regulon repressor / proline dehydrogenase / delta 1-pyrroline-5-carboxylate dehydrogenase: FCL41_07630.

[UDP-Galf biosynthesis, UDP-Glc => UDP-Galf (module M01004, complete in this genome)]
(1) UDP-glucose <=> UDP-alpha-D-galactose (R00291, EC 5.1.3.2). Catalysed by UDP-glucose 4-epimerase: galE (FCL41_02270), FCL41_09020, FCL41_13050, FCL41_15030.
(2) UDP-alpha-D-galactose <=> UDP-alpha-D-galactofuranose (R00505, EC 5.4.99.9). Catalysed by UDP-galactopyranose mutase: glf (FCL41_12345).

[beta-Oxidation (module M00087, partly present)]
(1) Palmitoyl-CoA <=> trans-Hexadec-2-enoyl-CoA. Palmitoyl-CoA + FAD <=> trans-Hexadec-2-enoyl-CoA + FADH2 (R01279, EC 1.3.3.6, 1.3.8.7, 1.3.8.8). Catalysed by acyl-CoA oxidase: FCL41_15255; acyl-CoA dehydrogenase: FCL41_00760, FCL41_02355, FCL41_08310, FCL41_10640, FCL41_13280; long-chain-acyl-CoA dehydrogenase: FCL41_07585, FCL41_16390.
(2) trans-Hexadec-2-enoyl-CoA <=> (S)-3-Hydroxyhexadecanoyl-CoA. (S)-3-Hydroxyhexadecanoyl-CoA <=> trans-Hexadec-2-enoyl-CoA + H2O (R04738, EC 4.2.1.17). Catalysed by enoyl-CoA hydratase: FCL41_11210, FCL41_11960.
(3) (S)-3-Hydroxyhexadecanoyl-CoA <=> 3-Oxopalmitoyl-CoA. Reaction R04737.
(4) 3-Oxopalmitoyl-CoA <=> Tetradecanoyl-CoA + Acetyl-CoA. Tetradecanoyl-CoA + Acetyl-CoA <=> CoA + 3-Oxopalmitoyl-CoA (R03991, EC 2.3.1.16). Catalysed by acetyl-CoA acyltransferase: FCL41_06890.
(5) Tetradecanoyl-CoA <=> trans-Tetradec-2-enoyl-CoA. Tetradecanoyl-CoA + FAD <=> trans-Tetradec-2-enoyl-CoA + FADH2 (R03990, EC 1.3.3.6, 1.3.8.7, 1.3.8.8). Catalysed by acyl-CoA oxidase: FCL41_15255; acyl-CoA dehydrogenase: FCL41_00760, FCL41_02355, FCL41_08310, FCL41_10640, FCL41_13280; long-chain-acyl-CoA dehydrogenase: FCL41_07585, FCL41_16390.
(6) trans-Tetradec-2-enoyl-CoA <=> (S)-3-Hydroxytetradecanoyl-CoA. (S)-3-Hydroxytetradecanoyl-CoA <=> trans-Tetradec-2-enoyl-CoA + H2O (R04740, EC 4.2.1.17). Catalysed by enoyl-CoA hydratase: FCL41_11210, FCL41_11960.
(7) (S)-3-Hydroxytetradecanoyl-CoA <=> 3-Oxotetradecanoyl-CoA. Reaction R04739.
(8) 3-Oxotetradecanoyl-CoA <=> Lauroyl-CoA + Acetyl-CoA. Lauroyl-CoA + Acetyl-CoA <=> CoA + 3-Oxotetradecanoyl-CoA (R03858, EC 2.3.1.16). Catalysed by acetyl-CoA acyltransferase: FCL41_06890.
(9) Lauroyl-CoA <=> 2-trans-Dodecenoyl-CoA. Lauroyl-CoA + FAD <=> 2-trans-Dodecenoyl-CoA + FADH2 (R03857, EC 1.3.3.6, 1.3.8.7, 1.3.8.8). Catalysed by acyl-CoA oxidase: FCL41_15255; acyl-CoA dehydrogenase: FCL41_00760, FCL41_02355, FCL41_08310, FCL41_10640, FCL41_13280; long-chain-acyl-CoA dehydrogenase: FCL41_07585, FCL41_16390.
(10) 2-trans-Dodecenoyl-CoA <=> (S)-3-Hydroxydodecanoyl-CoA. (S)-3-Hydroxydodecanoyl-CoA <=> 2-trans-Dodecenoyl-CoA + H2O (R04170, EC 4.2.1.17). Catalysed by enoyl-CoA hydratase: FCL41_11210, FCL41_11960.
(11) (S)-3-Hydroxydodecanoyl-CoA <=> 3-Oxododecanoyl-CoA. Reaction R04741.
(12) 3-Oxododecanoyl-CoA <=> Decanoyl-CoA + Acetyl-CoA. Decanoyl-CoA + Acetyl-CoA <=> CoA + 3-Oxododecanoyl-CoA (R04742, EC 2.3.1.16). Catalysed by acetyl-CoA acyltransferase: FCL41_06890.
(13) Decanoyl-CoA <=> trans-Dec-2-enoyl-CoA. Decanoyl-CoA + FAD <=> trans-Dec-2-enoyl-CoA + FADH2 (R04754, EC 1.3.3.6, 1.3.8.7, 1.3.8.8). Catalysed by acyl-CoA oxidase: FCL41_15255; acyl-CoA dehydrogenase: FCL41_00760, FCL41_02355, FCL41_08310, FCL41_10640, FCL41_13280; long-chain-acyl-CoA dehydrogenase: FCL41_07585, FCL41_16390.
(14) trans-Dec-2-enoyl-CoA <=> (S)-Hydroxydecanoyl-CoA. (S)-Hydroxydecanoyl-CoA <=> trans-Dec-2-enoyl-CoA + H2O (R04744, EC 4.2.1.17). Catalysed by enoyl-CoA hydratase: FCL41_11210, FCL41_11960.
(15) (S)-Hydroxydecanoyl-CoA <=> 3-Oxodecanoyl-CoA. Reaction R04743.
(16) 3-Oxodecanoyl-CoA <=> Octanoyl-CoA + Acetyl-CoA. Octanoyl-CoA + Acetyl-CoA <=> CoA + 3-Oxodecanoyl-CoA (R03778, EC 2.3.1.16). Catalysed by acetyl-CoA acyltransferase: FCL41_06890.
(17) Octanoyl-CoA <=> trans-Oct-2-enoyl-CoA. Octanoyl-CoA + FAD <=> trans-Oct-2-enoyl-CoA + FADH2 (R03777, EC 1.3.3.6, 1.3.8.7, 1.3.8.8). Catalysed by acyl-CoA oxidase: FCL41_15255; acyl-CoA dehydrogenase: FCL41_00760, FCL41_02355, FCL41_08310, FCL41_10640, FCL41_13280; long-chain-acyl-CoA dehydrogenase: FCL41_07585, FCL41_16390.
(18) trans-Oct-2-enoyl-CoA <=> (S)-3-Hydroxyoctanoyl-CoA. (S)-3-Hydroxyoctanoyl-CoA <=> trans-Oct-2-enoyl-CoA + H2O (R04746, EC 4.2.1.17). Catalysed by enoyl-CoA hydratase: FCL41_11210, FCL41_11960.
(19) (S)-3-Hydroxyoctanoyl-CoA <=> 3-Oxooctanoyl-CoA. Reaction R04745.
(20) 3-Oxooctanoyl-CoA <=> Hexanoyl-CoA + Acetyl-CoA. Hexanoyl-CoA + Acetyl-CoA <=> CoA + 3-Oxooctanoyl-CoA (R04747, EC 2.3.1.16). Catalysed by acetyl-CoA acyltransferase: FCL41_06890.
(21) Hexanoyl-CoA <=> trans-Hex-2-enoyl-CoA. Hexanoyl-CoA + FAD <=> trans-Hex-2-enoyl-CoA + FADH2 (R04751, EC 1.3.3.6, 1.3.8.7, 1.3.8.8). Catalysed by acyl-CoA oxidase: FCL41_15255; acyl-CoA dehydrogenase: FCL41_00760, FCL41_02355, FCL41_08310, FCL41_10640, FCL41_13280; long-chain-acyl-CoA dehydrogenase: FCL41_07585, FCL41_16390.
(22) trans-Hex-2-enoyl-CoA <=> (S)-Hydroxyhexanoyl-CoA. (S)-Hydroxyhexanoyl-CoA <=> trans-Hex-2-enoyl-CoA + H2O (R04749, EC 4.2.1.17). Catalysed by enoyl-CoA hydratase: FCL41_11210, FCL41_11960.
(23) (S)-Hydroxyhexanoyl-CoA <=> 3-Oxohexanoyl-CoA. Reaction R04748.
(24) 3-Oxohexanoyl-CoA <=> Butanoyl-CoA + Acetyl-CoA. Acetyl-CoA + Butanoyl-CoA <=> CoA + 3-Oxohexanoyl-CoA (R01177, EC 2.3.1.16, 2.3.1.9). Catalysed by acetyl-CoA C-acetyltransferase: FCL41_00685, FCL41_02365, FCL41_02560, FCL41_06920, FCL41_11250; acetyl-CoA acyltransferase: FCL41_06890.
(25) Butanoyl-CoA <=> Crotonoyl-CoA. Butanoyl-CoA + FAD <=> FADH2 + Crotonoyl-CoA (R01175, EC 1.3.3.6, 1.3.8.7). Catalysed by acyl-CoA oxidase: FCL41_15255; acyl-CoA dehydrogenase: FCL41_00760, FCL41_02355, FCL41_08310, FCL41_10640, FCL41_13280.
(26) Crotonoyl-CoA <=> (S)-3-Hydroxybutanoyl-CoA. (S)-3-Hydroxybutanoyl-CoA <=> Crotonoyl-CoA + H2O (R03026, EC 4.2.1.17). Catalysed by enoyl-CoA hydratase: FCL41_11210, FCL41_11960.
(27) (S)-3-Hydroxybutanoyl-CoA <=> Acetoacetyl-CoA. Reaction R01975.
(28) Acetoacetyl-CoA <=> Acetyl-CoA. 2 Acetyl-CoA <=> CoA + Acetoacetyl-CoA (R00238, EC 2.3.1.16, 2.3.1.9). Catalysed by acetyl-CoA C-acetyltransferase: FCL41_00685, FCL41_02365, FCL41_02560, FCL41_06920, FCL41_11250; acetyl-CoA acyltransferase: FCL41_06890.

[3-Hydroxypropionate bi-cycle (module M00376, partly present)]
(1) Acetyl-CoA <=> Malonyl-CoA. Reaction R00742 (FCL41_12535, FCL41_10760), as in step 1 of module M00082.
(2) Malonyl-CoA <=> 3-Oxopropanoate. Reaction R00740.
(3) 3-Oxopropanoate <=> 3-Hydroxypropanoate. 3-Hydroxypropanoate + NADP+ <=> 3-Oxopropanoate + NADPH + H+ (R09289, EC 1.1.1.-). Catalysed by 3-hydroxypropanoate dehydrogenase: FCL41_10505.
(4) 3-Hydroxypropanoate <=> 3-Hydroxypropionyl-CoA. Reaction R09286.
(5) 3-Hydroxypropionyl-CoA <=> Propenoyl-CoA. 3-Hydroxypropionyl-CoA <=> Propenoyl-CoA + H2O (R03045, EC 4.2.1.17). Catalysed by enoyl-CoA hydratase: FCL41_11210, FCL41_11960.
(6) Propenoyl-CoA <=> Propanoyl-CoA. Reaction R00919.
(7) Propanoyl-CoA <=> (S)-Methylmalonyl-CoA. Reaction R01859 (FCL41_12535, FCL41_10760, FCL41_12505), as in step 1 of module M00741.
(8) (S)-Methylmalonyl-CoA <=> (R)-Methylmalonyl-CoA. Reaction R02765 (mce), as in step 2 of module M00741.
(9) (R)-Methylmalonyl-CoA <=> Succinyl-CoA. Reaction R00833 (scpA, FCL41_12850), as in step 3 of module M00741.
(10) Succinyl-CoA <=> Succinate. Reaction R00406.
(11) Succinate <=> Fumarate. Reaction R02164 (FCL41_12860, FCL41_12865, FCL41_12855), as in step 8 of module M00009.
(12) Fumarate <=> (S)-Malate. Reaction R01082 (FCL41_03430, FCL41_03395), as in step 9 of module M00009.
(13) (S)-Malate <=> L-Malyl-CoA. Reaction R00406.
(14) L-Malyl-CoA <=> Acetyl-CoA + Glyoxylate (R00473, EC 4.1.3.24). Catalysed by malyl-CoA/(S)-citramalyl-CoA lyase: FCL41_01330.
(15) From the product of step 6: Propanoyl-CoA <=> L-erythro-3-Methylmalyl-CoA. Propanoyl-CoA + Glyoxylate <=> L-erythro-3-Methylmalyl-CoA (R00934, EC 4.1.3.24). Catalysed by malyl-CoA/(S)-citramalyl-CoA lyase: FCL41_01330.
(16) L-erythro-3-Methylmalyl-CoA <=> 2-Methylfumaryl-CoA. L-erythro-3-Methylmalyl-CoA <=> 2-Methylfumaryl-CoA + H2O (R05076, EC 4.2.1.148). Catalysed by 2-methylfumaryl-CoA hydratase: FCL41_11755.
(17) 2-Methylfumaryl-CoA <=> 3-Methylfumaryl-CoA (R09283, EC 5.4.1.3). Catalysed by 2-methylfumaryl-CoA isomerase: FCL41_02445.
(18) 3-Methylfumaryl-CoA <=> (3S)-Citramalyl-CoA. Reaction R09282.
(19) (3S)-Citramalyl-CoA <=> Acetyl-CoA + Pyruvate (R00237, EC 4.1.3.25). Catalysed by malyl-CoA/(S)-citramalyl-CoA lyase: FCL41_01330.

[Tetrahydrofolate biosynthesis, GTP => THF (module M00126, partly present)]
(1) GTP <=> Formamidopyrimidine nucleoside triphosphate. GTP + H2O <=> Formamidopyrimidine nucleoside triphosphate (R00428, EC 3.5.4.16). Catalysed by GTP cyclohydrolase IA: folE (FCL41_15210).
(2) Formamidopyrimidine nucleoside triphosphate <=> 2,5-Diaminopyrimidine nucleoside triphosphate. Formamidopyrimidine nucleoside triphosphate + H2O <=> 2,5-Diaminopyrimidine nucleoside triphosphate + Formate (R05046, EC 3.5.4.16). Catalysed by GTP cyclohydrolase IA: folE.
(3) 2,5-Diaminopyrimidine nucleoside triphosphate <=> 2,5-Diamino-6-(5'-triphosphoryl-3',4'-trihydroxy-2'-oxopentyl)-amino-4-oxopyrimidine (R05048, EC 3.5.4.16). Catalysed by GTP cyclohydrolase IA: folE.
(4) 2,5-Diamino-6-(5'-triphosphoryl-3',4'-trihydroxy-2'-oxopentyl)-amino-4-oxopyrimidine <=> 7,8-Dihydroneopterin 3'-triphosphate. 7,8-Dihydroneopterin 3'-triphosphate + H2O <=> 2,5-Diamino-6-(5'-triphosphoryl-3',4'-trihydroxy-2'-oxopentyl)-amino-4-oxopyrimidine (R04639, EC 3.5.4.16). Catalysed by GTP cyclohydrolase IA: folE.
(5) 7,8-Dihydroneopterin 3'-triphosphate <=> Dihydroneopterin phosphate. Reaction R04638.
(6) Dihydroneopterin phosphate <=> 7,8-Dihydroneopterin. Reaction R04621.
(7) 7,8-Dihydroneopterin <=> 6-(Hydroxymethyl)-7,8-dihydropterin. 7,8-Dihydroneopterin <=> Glycolaldehyde + 6-(Hydroxymethyl)-7,8-dihydropterin (R03504, EC 4.1.2.25). Catalysed by 7,8-dihydroneopterin aldolase/epimerase/oxygenase: folB (FCL41_15200).
(8) 6-(Hydroxymethyl)-7,8-dihydropterin <=> 6-Hydroxymethyl-7,8-dihydropterin diphosphate. ATP + 6-(Hydroxymethyl)-7,8-dihydropterin <=> AMP + 6-Hydroxymethyl-7,8-dihydropterin diphosphate (R03503, EC 2.7.6.3). Catalysed by 2-amino-4-hydroxy-6-hydroxymethyldihydropteridine diphosphokinase: folK (FCL41_15195).
(9) From the product of step 7: 6-(Hydroxymethyl)-7,8-dihydropterin <=> Dihydropteroate. 6-(Hydroxymethyl)-7,8-dihydropterin + 4-Aminobenzoate <=> Dihydropteroate + H2O (R03066, EC 2.5.1.15). Catalysed by dihydropteroate synthase: folP (FCL41_02485), folP (FCL41_15205).
(10) From the product of step 8: 6-Hydroxymethyl-7,8-dihydropterin diphosphate <=> Dihydropteroate. 6-Hydroxymethyl-7,8-dihydropterin diphosphate + 4-Aminobenzoate <=> Diphosphate + Dihydropteroate (R03067, EC 2.5.1.15). Catalysed by dihydropteroate synthase: folP.
(11) Dihydropteroate <=> Dihydrofolate. ATP + Dihydropteroate + L-Glutamate <=> ADP + Orthophosphate + Dihydrofolate (R02237, EC 6.3.2.12, 6.3.2.17). Catalysed by dihydrofolate synthase / folylpolyglutamate synthase: FCL41_04795.
(12) Dihydrofolate <=> Tetrahydrofolate. Tetrahydrofolate + NAD+ <=> Dihydrofolate + NADH + H+ (R00936, EC 1.5.1.3). Catalysed by dihydrofolate reductase: FCL41_09805. Alternatively: Tetrahydrofolate + NADP+ <=> Dihydrofolate + NADPH + H+ (R00939, EC 1.5.1.3). Catalysed by dihydrofolate reductase: FCL41_09805.

[Reductive citrate cycle (Arnon-Buchanan cycle) (module M00173, partly present)]
(1) Acetyl-CoA <=> Pyruvate. Reaction R01196 (FCL41_14780, FCL41_14785), as in the alternative to steps 1-3 of module M00307.
(2) Pyruvate <=> Phosphoenolpyruvate. ATP + Pyruvate + Orthophosphate <=> AMP + Phosphoenolpyruvate + Diphosphate (R00206, EC 2.7.9.1). Catalysed by pyruvate, orthophosphate dikinase: FCL41_11225.
(3) Phosphoenolpyruvate <=> Oxaloacetate. Reaction R00345.
- Alternative to steps 2-3: Pyruvate <=> Oxaloacetate. ATP + Pyruvate + HCO3- <=> ADP + Orthophosphate + Oxaloacetate (R00344, EC 6.4.1.1). Catalysed by pyruvate carboxylase: FCL41_15350.
(4) Oxaloacetate <=> (S)-Malate. Reaction R00342 (FCL41_12925), as in step 10 of module M00009.
(5) (S)-Malate <=> Fumarate. Reaction R01082 (FCL41_03430, FCL41_03395), as in step 9 of module M00009.
(6) Fumarate <=> Succinate. Reaction R02164 (FCL41_12860, FCL41_12865, FCL41_12855), as in step 8 of module M00009.
(7) Succinate <=> Succinyl-CoA. Reaction R00405 (sucD, sucC), as in step 7 of module M00009.
(8) Succinyl-CoA <=> 2-Oxoglutarate. Reaction R01197 (FCL41_14780, FCL41_14785), as in the alternative to steps 4-5 of module M00009.
(9) 2-Oxoglutarate <=> Isocitrate. Reaction R00267 (FCL41_12905), as in step 3 of module M00009.
(10) Isocitrate <=> cis-Aconitate. Reaction R01900 (FCL41_06815), as in step 2 of module M00009.
(11) cis-Aconitate <=> Citrate. Reaction R01325 (FCL41_06815), as in step 2 of module M00009.
(12) Citrate <=> (3S)-Citryl-CoA. Reaction R01322.
(13) (3S)-Citryl-CoA <=> Oxaloacetate + Acetyl-CoA. Reaction R00354.

[Glycolysis (Embden-Meyerhof pathway), glucose => pyruvate (module M00001, partly present)]
(1) alpha-D-Glucose <=> alpha-D-Glucose 6-phosphate. ATP + alpha-D-Glucose <=> ADP + alpha-D-Glucose 6-phosphate (R01786, EC 2.7.1.2). Catalysed by glucokinase: FCL41_06095. Alternatively: Polyphosphate + alpha-D-Glucose <=> Polyphosphate + alpha-D-Glucose 6-phosphate (R02189, EC 2.7.1.63). Catalysed by polyphosphate glucokinase: FCL41_00255.
(2) alpha-D-Glucose 6-phosphate <=> D-Fructose 6-phosphate. Reaction R13199 (FCL41_08080), as in step 9 of module M00004.
(3) D-Fructose 6-phosphate <=> D-Fructose 1,6-bisphosphate. Reaction R00756 or R05805.
(4) D-Fructose 1,6-bisphosphate <=> Glycerone phosphate + D-Glyceraldehyde 3-phosphate. Reaction R01068 (fbaA), as in step 7 of module M00003.
(5) Glycerone phosphate <=> D-Glyceraldehyde 3-phosphate. Reaction R01015 (FCL41_08050), as in step 6 of module M00003.
(6) D-Glyceraldehyde 3-phosphate <=> 3-Phospho-D-glyceroyl phosphate. Reaction R01061 (gap), as in step 5 of module M00003.
(7) 3-Phospho-D-glyceroyl phosphate <=> 3-Phospho-D-glycerate. Reaction R01512 (pgk), as in step 4 of module M00003.
(8) 3-Phospho-D-glycerate <=> 2-Phospho-D-glycerate. Reaction R01518 (FCL41_02795), as in step 3 of module M00003.
(9) 2-Phospho-D-glycerate <=> Phosphoenolpyruvate. Reaction R00658 (FCL41_03195), as in step 2 of module M00003.
(10) Phosphoenolpyruvate <=> Pyruvate. ATP + Pyruvate <=> ADP + Phosphoenolpyruvate (R00200, EC 2.7.1.40). Catalysed by pyruvate kinase: pyk (FCL41_06465).

[Ethylmalonyl pathway (module M00373, partly present)]
(1) Acetyl-CoA <=> Acetoacetyl-CoA. Reaction R00238 (FCL41_00685, FCL41_02365, FCL41_02560, FCL41_06920, FCL41_11250, FCL41_06890), as in step 28 of module M00087.
(2) Acetoacetyl-CoA <=> (R)-3-Hydroxybutanoyl-CoA. Reaction R01977.
(3) (R)-3-Hydroxybutanoyl-CoA <=> Crotonoyl-CoA. Reaction R03027.
(4) Crotonoyl-CoA <=> (2S)-Ethylmalonyl-CoA. Reaction R09291.
(5) (2S)-Ethylmalonyl-CoA <=> (2R)-Ethylmalonyl-CoA (R09979, EC 5.1.99.1). Catalysed by methylmalonyl-CoA/ethylmalonyl-CoA epimerase: mce.
(6) (2R)-Ethylmalonyl-CoA <=> (2S)-Methylsuccinyl-CoA (R09292, EC 5.4.99.63). Catalysed by ethylmalonyl-CoA mutase: FCL41_11305.
(7) (2S)-Methylsuccinyl-CoA <=> 2-Methylfumaryl-CoA. Reaction R09293.
(8) 2-Methylfumaryl-CoA <=> L-erythro-3-Methylmalyl-CoA. Reaction R05076 (FCL41_11755), as in step 16 of module M00376.
(9) L-erythro-3-Methylmalyl-CoA <=> Propanoyl-CoA + Glyoxylate. Reaction R00934 (FCL41_01330), as in step 15 of module M00376.
(10) Glyoxylate <=> L-Malyl-CoA. Reaction R00473 (FCL41_01330), as in step 14 of module M00376.
